Carbohydrates and related molecules in Comamonas testosteroni TK102
Subsystem of EMBL GEMs Comamonas testosteroni TK102, a genome-scale metabolic model of Comamonas testosteroni TK102. It holds 9 reactions and 6 genes.
The model file names no subsystems; reactions are grouped by the subsystem or pathway that their identifiers have in BiGG, VMH, KEGG or MetaCyc, so a group may be only a fragment of its pathway.

- H2O + NAD+ + Propanal → 2 H+ + NADH + Propionate (n-C3:0) in the cytosol. Aldehyde dehydrogenase  propanal  NAD, encoded by WP_043377056.1.
- H2O + NAD+ + Aminoacetaldehyde → Glycine + H+ + NADH in the cytosol. Aldehyde dehydrogenase  aminoacetaldehyde  NAD, encoded by WP_043377056.1.
- H2O + NAD+ + Hexanal → 2 H+ + Hexanoate (n-C6:0) + NADH in the cytosol. Aldehyde dehydrogenase  hexanal  NAD (EC 1.2.1.3, 1.2.1.36, 1.2.1.48), encoded by WP_043377056.1.
- L-Arabinose + H+ + NADPH ⇌ NADP+ + L Arabinitol in the cytosol. Arabinose reductase (EC 1.1.1.2, 1.1.1.21), encoded by WP_043374736.1.
- H2O + Formamide → Formate + Ammonium in the cytosol. FORAMD (EC 3.5.1.49), encoded by WP_043375191.1.
- D Galactarate → H2O + 5 Dehydro 4 deoxy D glucarate in the cytosol. Galactarate dehydratase (EC 4.2.1.42), encoded by WP_003059554.1.
- 5 Dehydro 4 deoxy D glucarate → Pyruvate + 2 Hydroxy 3 oxopropanoate in the cytosol. 5 dehydro 4 deoxyglucarate aldolase (EC 4.1.2.20), no gene assigned.
- (R)-Glycerate + NAD+ ⇌ H+ + NADH + 2 Hydroxy 3 oxopropanoate in the cytosol. 2 hydroxy 3 oxopropionate reductase  NAD (EC 1.1.1, 1.1.1.60), encoded by WP_003050579.1.
- D-Glucarate → H2O + 5 Dehydro 4 deoxy D glucarate in the cytosol. Glucarate dehydratase (EC 4.2.1.40), encoded by WP_019044223.1.

Genes: WP_043377056.1, WP_043374736.1, WP_043375191.1, WP_003059554.1, WP_019044223.1, WP_003050579.1